One subsystem of Mus musculus (SchroederLabWSU/ecMMU1868-TPS), a genome-scale metabolic model of Mus musculus: 6 reactions and 3 genes.

1. D-Alanine transport to perixosome
   D-Alanine [cytoplasm] → D-Alanine [peroxisome]

2. D-Alanine Oxidase (x), EC 1.4.3.19, 1.4.3.3
   D-Alanine [peroxisome] + H2O [peroxisome] + Oxygen [peroxisome] + 0.646125 prot_A0A0G2JFX0 [cytoplasm] → Hydrogen Peroxide [peroxisome] + Ammonium [peroxisome] + Pyruvate [peroxisome]
   Genes: Dao

3. Pyruvate peroxisomal transport via proton symport (reversible)
   H+ [peroxisome] + 0.691672 prot_P53986 [cytoplasm] + Pyruvate [peroxisome] → H+ [cytoplasm] + Pyruvate [cytoplasm]
   Genes: Slc16a1

4. Pyruvate peroxisomal transport via proton symport
   H+ [cytoplasm] + 0.691672 prot_P53986 [cytoplasm] + Pyruvate [cytoplasm] → H+ [peroxisome] + Pyruvate [peroxisome]
   Genes: Slc16a1

5. Pyruvate peroxisomal transport via proton symport (reversible)
   H+ [peroxisome] + 14.7256 prot_O70451 [cytoplasm] + Pyruvate [peroxisome] → H+ [cytoplasm] + Pyruvate [cytoplasm]
   Genes: Slc16a7

6. Pyruvate peroxisomal transport via proton symport
   H+ [cytoplasm] + 14.7256 prot_O70451 [cytoplasm] + Pyruvate [cytoplasm] → H+ [peroxisome] + Pyruvate [peroxisome]
   Genes: Slc16a7

Genes: Dao, Slc16a1, Slc16a7

Subsystem: D-alanine metabolism